35814.53 (emmamglass/ProbioticsAndWomensHealth): Drug metabolism - cytochrome P450
Organism: Bordetella holmesii
7 reactions and 19 genes.
The model file names no subsystems; reactions are grouped by the subsystem or pathway that their identifiers have in BiGG, VMH, KEGG or MetaCyc, so a group may be only a fragment of its pathway.
The model names genes by KEGG entries, such as bho:D560_3603. These are probably homologs, not this organism's own genes.

1. 4-Glutathionyl Cyclophosphamide Hydrolase, EC 2.5.1.18
   Aldophosphamide + GSH <-> 4-Glutathionyl cyclophosphamide + H2O  (cytosol)
   Genes: bho:D560_3603 or bho:D560_3049 or bho:D560_1474 or bhm:D558_2620 or cthe:Chro_0852 or bho:D560_2057 or bho:D560_1536 or bho:D560_0853 or sjp:SJA_C1-19860 or bho:D560_0617 or abs:AZOBR_p1130155 or rei:IE4771_CH02449 or hoh:Hoch_1299

2. 2-phenyl-1,3-propanediol monocarbamate:NAD+ oxidoreductase, EC 1.1.1.1
   2-Phenyl-1,3-propanediol monocarbamate + NAD <-> 3-Carbamoyl-2-phenylpropionaldehyde + NADH + H+  (cytosol)
   Genes: bho:D560_3957 or siw:GH266_22785 or reh:H16_B1699 or bho:D560_1594

3. 4-hydroxy-5-phenyltetrahydro-1,3-oxazin-2-one:NAD+ oxidoreductase, EC 1.1.1.1
   4-Hydroxy-5-phenyltetrahydro-1,3-oxazin-2-one + NAD -> 5-Phenyl-1,3-oxazinane-2,4-dione + NADH + H+  (cytosol)
   Genes: bho:D560_3957 or siw:GH266_22785 or reh:H16_B1699 or bho:D560_1594

4. alcophosphamide:NAD+ oxidoreductase, EC 1.1.1.1
   NADH + H+ + Aldophosphamide <-> Alcophosphamide + NAD  (cytosol)
   Genes: bho:D560_3957 or siw:GH266_22785 or reh:H16_B1699 or bho:D560_1594

5. Demethylcitalopram:Oxygen Oxidoreductase(Deaminating)(Flavin-Containing), EC 1.4.3.4
   Demethylcitalopram + H2O + O2 -> Citalopram aldehyde + H2O2 + Methanamine  (cytosol)
   Genes: pll:I858_001785 or aprs:BI364_15560

6. Citalopram:oxygen oxidoreductase(deaminating)(flavin-containing), EC 1.4.3.4
   Citalopram + H2O + O2 <-> (CH3)2NH + H2O2 + Citalopram aldehyde  (cytosol)
   Genes: pll:I858_001785 or aprs:BI364_15560

7. Didemethylcitalopram:Oxygen Oxidoreductase(Deaminating)(Flavin-Containing), EC 1.4.3.4
   Didemethylcitalopram + H2O + O2 -> NH3 + H2O2 + Citalopram aldehyde  (cytosol)
   Genes: pll:I858_001785 or aprs:BI364_15560